AGORA 1.03 Prevotella melaninogenica ATCC 25845: Galactose metabolism
Organism: Prevotella melaninogenica ATCC 25845
6 reactions and 8 genes.

1. 2-dehydro-3-deoxy-6-phosphogalactonate aldolase (DDPGALA), EC 4.1.2.21, 4.1.2.55
   2-Dehydro-3-deoxy-D-galactonate 6-phosphate <=> Glyceraldehyde 3-phosphate + pyruvate  (cytosol)
   Genes: g.2241.peg.1745

2. b-galactosidase (LACZ), EC 3.2.1.108, 3.2.1.23
   H2O + Lactose => D-Galactose + D-glucose  (cytosol)
   Genes: (g.2241.peg.980 or g.2241.peg.1319 or g.2241.peg.1173 or g.2241.peg.1759) or (g.2241.peg.1759 or g.2241.peg.1319 or g.2241.peg.980 or g.2241.peg.1173)

3. Galactokinase (GALK)
   ATP + D-Galactose => ADP + (2R,3R,4S,5R,6R)-3,4,5-trihydroxy-6-(hydroxymethyl)oxan-2-yl phosphate + H+  (cytosol)
   Genes: g.2241.peg.939

4. UDPglucose-Hexose-1-Phosphate Uridylyltransferase (UGLT), EC 2.7.7.12
   (2R,3R,4S,5R,6R)-3,4,5-trihydroxy-6-(hydroxymethyl)oxan-2-yl phosphate + UDPglucose <=> D-Glucose 1-phosphate + UDP-D-galactose(2-)  (cytosol)

5. UTP-Glucose-1-Phosphate Uridylyltransferase (GALU)
   D-Glucose 1-phosphate + H+ + UTP <=> Diphosphate + UDPglucose  (cytosol)
   Genes: unknown gene

6. UDPglucose 4-Epimerase (UDPG4E), EC 5.1.3.2
   UDPglucose <=> UDP-D-galactose(2-)  (cytosol)
   Genes: g.2241.peg.967 or g.2241.peg.2060